Pathway: Biosynthesis of amino acids - Etheostoma cragini (Arkansas darter)
KEGG pathway ecra01230
Organism: Etheostoma cragini (Arkansas darter) (Eukaryotes > Animals > Fishes > other Teleostei)
Projected from a reference pathway through KEGG orthologs, so not all of it need apply to this organism.
Class: Pathway map

This map presents a modular architecture of the biosynthesis pathways of twenty amino acids, which may be viewed as consisting of the core part and its extensions. The core part is the KEGG module for conversion of three-carbon compounds from glyceraldehyde-3P to pyruvate, together with the pathways around serine and glycine. This KEGG module is the most conserved one in the KEGG MODULE database and is found in almost all the completely sequenced genomes. The extensions are the pathways containing the reaction modules RM001, RM033, RM032, and RM002 for biosynthesis of branched-chain amino acids (left) and basic amino acids (bottom), and the pathways for biosynthesis of histidine and aromatic amino acids (top right). It is interesting to note that the so-called essential amino acids that cannot be synthesized in human and other organisms generally appear in these extensions. Furthermore, the bottom extension of basic amino acids appears to be most divergent containing multiple pathways for lysine biosynthesis and multiple gene sets for arginine biosynthesis.

Glycolysis, core module involving three-carbon compounds (module M00002, complete in this genome)
1) Glycerone phosphate <=> D-Glyceraldehyde 3-phosphate. D-Glyceraldehyde 3-phosphate <=> Glycerone phosphate (R01015, EC 5.3.1.1). Catalysed by triosephosphate isomerase (TIM): tpi1b (117946284), 117956898.
2) D-Glyceraldehyde 3-phosphate <=> 3-Phospho-D-glyceroyl phosphate. D-Glyceraldehyde 3-phosphate + Orthophosphate + NAD+ <=> 3-Phospho-D-glyceroyl phosphate + NADH + H+ (R01061, EC 1.2.1.12). Catalysed by glyceraldehyde 3-phosphate dehydrogenase (phosphorylating): gapdh (117946267), 117957084.
3) 3-Phospho-D-glyceroyl phosphate <=> 3-Phospho-D-glycerate. ATP + 3-Phospho-D-glycerate <=> ADP + 3-Phospho-D-glyceroyl phosphate (R01512, EC 2.7.2.3). Catalysed by phosphoglycerate kinase: pgk1 (117955334).
4) 3-Phospho-D-glycerate <=> 2-Phospho-D-glycerate. 2-Phospho-D-glycerate <=> 3-Phospho-D-glycerate (R01518, EC 5.4.2.11). Catalysed by 2,3-bisphosphoglycerate-dependent phosphoglycerate mutase: pgam1b (117959393), pgam2 (117959435), 117959990.
5) 2-Phospho-D-glycerate <=> Phosphoenolpyruvate. 2-Phospho-D-glycerate <=> Phosphoenolpyruvate + H2O (R00658, EC 4.2.1.11). Catalysed by enolase 1/2/3: eno1b (117943888), 117946246, eno1a (117947283), 117956897; enolase 4: eno4 (117960846).
6) Phosphoenolpyruvate => Pyruvate. ATP + Pyruvate <=> ADP + Phosphoenolpyruvate (R00200, EC 2.7.1.40). Catalysed by pyruvate kinase: pkma (117942875), pklr (117946718), pkmb (117949642).

Urea cycle (module M00029, complete in this genome)
1) Ammonia => Carbamoyl phosphate. 2 ATP + Ammonia + CO2 + H2O <=> 2 ADP + Orthophosphate + Carbamoyl phosphate (R00149, EC 6.3.4.16). Catalysed by carbamoyl-phosphate synthase (ammonia): cps1 (117952874).
2) Carbamoyl phosphate + L-Ornithine => L-Citrulline. Carbamoyl phosphate + L-Ornithine <=> Orthophosphate + L-Citrulline (R01398, EC 2.1.3.3). Catalysed by ornithine carbamoyltransferase: otc (117953375).
3) L-Citrulline + L-Aspartate => N-(L-Arginino)succinate. ATP + L-Citrulline + L-Aspartate <=> AMP + Diphosphate + N-(L-Arginino)succinate (R01954, EC 6.3.4.5). Catalysed by argininosuccinate synthase: ass1 (117958917).
4) N-(L-Arginino)succinate => L-Arginine + Fumarate. N-(L-Arginino)succinate <=> Fumarate + L-Arginine (R01086, EC 4.3.2.1). Catalysed by argininosuccinate lyase: asl (117955383).
5) L-Arginine => L-Ornithine + Urea. L-Arginine + H2O <=> L-Ornithine + Urea (R00551, EC 3.5.3.1). Catalysed by arginase: arg2 (117935681).

Pentose phosphate pathway, non-oxidative phase, fructose-6P => ribose-5P (module M00007, complete in this genome)
1) D-Fructose 6-phosphate + D-Glyceraldehyde 3-phosphate <=> D-Erythrose 4-phosphate + D-Xylulose 5-phosphate (R01067, EC 2.2.1.1). Catalysed by transketolase: tkta (117942647), 117947568, tktb (117947630).
2) D-Erythrose 4-phosphate + D-Fructose 6-phosphate <=> Sedoheptulose 7-phosphate + D-Glyceraldehyde 3-phosphate. Sedoheptulose 7-phosphate + D-Glyceraldehyde 3-phosphate <=> D-Erythrose 4-phosphate + D-Fructose 6-phosphate (R08575, EC 2.2.1.2). Catalysed by transaldolase: taldo1 (117950343).
3) Sedoheptulose 7-phosphate + D-Glyceraldehyde 3-phosphate <=> D-Ribose 5-phosphate + D-Xylulose 5-phosphate (R01641, EC 2.2.1.1). Catalysed by transketolase: tkta, 117947568, tktb.
4) D-Xylulose 5-phosphate <=> D-Ribulose 5-phosphate. D-Ribulose 5-phosphate <=> D-Xylulose 5-phosphate (R01529, EC 5.1.3.1). Catalysed by ribulose-phosphate 3-epimerase: rpe (117952364).
5) D-Ribulose 5-phosphate <=> D-Ribose 5-phosphate. D-Ribose 5-phosphate <=> D-Ribulose 5-phosphate (R01056, EC 5.3.1.6). Catalysed by ribose 5-phosphate isomerase A: rpia (117936373).

Citrate cycle, first carbon oxidation, oxaloacetate => 2-oxoglutarate (module M00010, complete in this genome)
1) Oxaloacetate + Acetyl-CoA => Citrate. Citrate + CoA <=> Acetyl-CoA + H2O + Oxaloacetate (R00351, EC 2.3.3.1). Catalysed by citrate synthase: cs (117947934).
2) Citrate => Isocitrate. Citrate <=> cis-Aconitate + H2O (R01325, EC 4.2.1.3). Catalysed by aconitate hydratase: aco1 (117934610), aco2 (117936563), 117957461. Then: Isocitrate <=> cis-Aconitate + H2O (R01900, EC 4.2.1.3). Catalysed by aconitate hydratase: aco1, aco2, 117957461. Alternatively: Citrate <=> Isocitrate (R01324, EC 4.2.1.3). Catalysed by aconitate hydratase: aco1, aco2, 117957461.
3) Isocitrate => 2-Oxoglutarate. Isocitrate + NADP+ <=> Oxalosuccinate + NADPH + H+ (R01899, EC 1.1.1.42). Catalysed by isocitrate dehydrogenase: 117948279, 117948568, idh1 (117953107). Then: Oxalosuccinate <=> 2-Oxoglutarate + CO2 (R00268, EC 1.1.1.42). Catalysed by isocitrate dehydrogenase: 117948279, 117948568, idh1. Alternatively: Isocitrate + NADP+ <=> 2-Oxoglutarate + CO2 + NADPH + H+ (R00267, EC 1.1.1.42). Catalysed by isocitrate dehydrogenase: 117948279, 117948568, idh1. Alternatively: Isocitrate + NAD+ <=> 2-Oxoglutarate + CO2 + NADH + H+ (R00709, EC 1.1.1.41). Catalysed by isocitrate dehydrogenase (NAD+): idh3b (117943802), idh3g (117947781), 117948113, idh3a (117949689).

Serine biosynthesis, glycerate-3P => serine (module M00020, complete in this genome)
1) 3-Phospho-D-glycerate <=> 3-Phosphonooxypyruvate. 3-Phospho-D-glycerate + NAD+ <=> 3-Phosphonooxypyruvate + NADH + H+ (R01513, EC 1.1.1.95). Catalysed by D-3-phosphoglycerate dehydrogenase / 2-oxoglutarate reductase: phgdh (117952620).
2) 3-Phosphonooxypyruvate <=> O-Phospho-L-serine. O-Phospho-L-serine + 2-Oxoglutarate <=> 3-Phosphonooxypyruvate + L-Glutamate (R04173, EC 2.6.1.52). Catalysed by phosphoserine aminotransferase: psat1 (117944204).
3) O-Phospho-L-serine => L-Serine. O-Phospho-L-serine + H2O <=> L-Serine + Orthophosphate (R00582, EC 3.1.3.3). Catalysed by phosphoserine phosphatase: psph (117941972).

Proline biosynthesis, glutamate => proline (module M00015, complete in this genome)
1) L-Glutamate => L-Glutamyl 5-phosphate. ATP + L-Glutamate <=> ADP + L-Glutamyl 5-phosphate (R00239, EC 2.7.2.11). Catalysed by delta-1-pyrroline-5-carboxylate synthetase: aldh18a1 (117936955), 117960282.
2) L-Glutamyl 5-phosphate => L-Glutamate 5-semialdehyde. L-Glutamate 5-semialdehyde + Orthophosphate + NADP+ <=> L-Glutamyl 5-phosphate + NADPH + H+ (R03313, EC 1.2.1.41). Catalysed by delta-1-pyrroline-5-carboxylate synthetase: aldh18a1, 117960282.
3) L-Glutamate 5-semialdehyde => (S)-1-Pyrroline-5-carboxylate. L-Glutamate 5-semialdehyde <=> (S)-1-Pyrroline-5-carboxylate + H2O (R03314). Non-enzymatic.
4) (S)-1-Pyrroline-5-carboxylate => L-Proline. L-Proline + NADP+ <=> (S)-1-Pyrroline-5-carboxylate + NADPH + H+ (R01251, EC 1.5.1.2). Catalysed by pyrroline-5-carboxylate reductase: pycr3 (117950399), 117958031, pycr1b (117959275).

Cysteine biosynthesis, homocysteine + serine => cysteine (module M00338, complete in this genome)
1) L-Serine + L-Homocysteine => L-Cystathionine. L-Serine + L-Homocysteine <=> L-Cystathionine + H2O (R01290, EC 4.2.1.22). Catalysed by cystathionine beta-synthase: cbsa (117939669), cbsb (117953208).
2) L-Cystathionine => L-Cysteine. L-Cystathionine + H2O <=> L-Cysteine + Ammonia + 2-Oxobutanoate (R01001, EC 4.4.1.1). Catalysed by cystathionine gamma-lyase: 117950595.

Further reactions
- 3-Methyl-2-oxobutanoic acid <=> L-Valine. L-Valine + 2-Oxoglutarate <=> 3-Methyl-2-oxobutanoic acid + L-Glutamate (R01214, EC 2.6.1.42). Catalysed by branched-chain amino acid aminotransferase: bcat1 (117938794), bcat2 (117957584).
- (S)-3-Methyl-2-oxopentanoic acid <=> L-Isoleucine. L-Isoleucine + 2-Oxoglutarate <=> (S)-3-Methyl-2-oxopentanoic acid + L-Glutamate (R02199, EC 2.6.1.42). Catalysed by branched-chain amino acid aminotransferase: bcat1, bcat2.
- L-Homocysteine => L-Methionine. 5-Methyltetrahydrofolate + L-Homocysteine <=> Tetrahydrofolate + L-Methionine (R00946, EC 2.1.1.13). Catalysed by 5-methyltetrahydrofolate--homocysteine methyltransferase: mtr (117936987).
- L-Glutamate => N-Acetyl-L-glutamate. Acetyl-CoA + L-Glutamate <=> CoA + N-Acetyl-L-glutamate (R00259, EC 2.3.1.1). Catalysed by N-acetylglutamate synthase: nags (117958605).
- L-Threonine => 2-Oxobutanoate. L-Threonine <=> 2-Oxobutanoate + Ammonia (R00996, EC 4.3.1.19). Catalysed by threonine dehydratase: 117960700; L-serine/L-threonine ammonia-lyase: sdsl (117935377), 117945070.
- L-Methionine => S-Adenosyl-L-methionine. Orthophosphate + Diphosphate + S-Adenosyl-L-methionine <=> ATP + L-Methionine + H2O (R00177, EC 2.5.1.6). Catalysed by S-adenosylmethionine synthetase: 117936528, mat2ab (117944700), mat2b (117955822), mat2al (117959166), mat2aa (117959498), mat1a (117960594).
- N-Acetylornithine => L-Ornithine. N-Acetylornithine + H2O <=> Acetate + L-Ornithine (R00669, EC 3.5.1.14). Catalysed by aminoacylase: 117943525.
- D-Fructose 6-phosphate <=> D-Fructose 1,6-bisphosphate. ATP + D-Fructose 6-phosphate <=> ADP + D-Fructose 1,6-bisphosphate (R00756, EC 2.7.1.11). Catalysed by 6-phosphofructokinase 1: pfkpa (117937753), pfkmb (117943812), 117948064, pfkla (117953462), 117954131.
- D-Fructose 1,6-bisphosphate <=> D-Glyceraldehyde 3-phosphate. D-Fructose 1,6-bisphosphate <=> Glycerone phosphate + D-Glyceraldehyde 3-phosphate (R01068, EC 4.1.2.13). Catalysed by fructose-bisphosphate aldolase, class I: aldoab (117937317), aldoca (117942434), aldob (117952312), aldocb (117955175), 117958007.
- Phenylpyruvate => L-Phenylalanine. L-Phenylalanine + 2-Oxoglutarate <=> Phenylpyruvate + L-Glutamate (R00694, EC 2.6.1.1). Catalysed by aspartate aminotransferase, cytoplasmic: got1l1 (117944248), got1 (117960138), 117962108; aspartate aminotransferase, mitochondrial: 117945496.
- 3-(4-Hydroxyphenyl)pyruvate => L-Tyrosine. L-Tyrosine + 2-Oxoglutarate <=> 3-(4-Hydroxyphenyl)pyruvate + L-Glutamate (R00734, EC 2.6.1.1). Catalysed by aspartate aminotransferase, cytoplasmic: got1l1, got1, 117962108; aspartate aminotransferase, mitochondrial: 117945496.
- D-Ribose 5-phosphate => 5-Phospho-alpha-D-ribose 1-diphosphate. ATP + D-Ribose 5-phosphate <=> AMP + 5-Phospho-alpha-D-ribose 1-diphosphate (R01049, EC 2.7.6.1). Catalysed by ribose-phosphate pyrophosphokinase: 117939144, prps1b (117951302).
- Pyruvate => Oxaloacetate. ATP + Pyruvate + HCO3- <=> ADP + Orthophosphate + Oxaloacetate (R00344, EC 6.4.1.1). Catalysed by pyruvate carboxylase: 117962033.
- L-Aspartate <=> Oxaloacetate. L-Aspartate + 2-Oxoglutarate <=> Oxaloacetate + L-Glutamate (R00355, EC 2.6.1.1). Catalysed by aspartate aminotransferase, cytoplasmic: got1l1, got1, 117962108; aspartate aminotransferase, mitochondrial: 117945496.
- L-Aspartate => L-Asparagine. ATP + L-Aspartate + L-Glutamine + H2O <=> AMP + Diphosphate + L-Asparagine + L-Glutamate (R00578, EC 6.3.5.4). Catalysed by asparagine synthase (glutamine-hydrolysing): asns (117956684).
- L-Glutamate => L-Glutamine. ATP + L-Glutamate + Ammonia <=> ADP + Orthophosphate + L-Glutamine (R00253, EC 6.3.1.2). Catalysed by glutamine synthetase: glulb (117950900), glula (117954228), 117959111.
- L-Threonine <=> Glycine. L-Threonine <=> Glycine + Acetaldehyde (R00751, EC 4.1.2.48). Catalysed by threonine aldolase: tha1 (117936448).
- Glycine <=> L-Serine. 5,10-Methylenetetrahydrofolate + Glycine + H2O <=> Tetrahydrofolate + L-Serine (R00945, EC 2.1.2.1). Catalysed by glycine hydroxymethyltransferase: shmt2 (117943396), shmt1 (117958049).
- L-Serine => Pyruvate. L-Serine <=> Pyruvate + Ammonia (R00220, EC 4.3.1.17, 4.3.1.19). Catalysed by threonine dehydratase: 117960700; L-serine/L-threonine ammonia-lyase: sdsl, 117945070.
- 2-Oxoglutarate <=> L-Glutamate. L-Alanine + 2-Oxoglutarate <=> Pyruvate + L-Glutamate (R00258, EC 2.6.1.2). Catalysed by alanine transaminase: si:ch211-217a12.1 (117937519), 117949916, 117949917, gpt2l (117953733), 117954410.
- (S)-1-Pyrroline-5-carboxylate => L-Proline. L-Proline + NAD+ <=> (S)-1-Pyrroline-5-carboxylate + NADH + H+ (R01248, EC 1.5.1.2). Catalysed by pyrroline-5-carboxylate reductase: pycr3, 117958031, pycr1b.
- L-Phenylalanine => L-Tyrosine. Tetrahydrobiopterin + L-Phenylalanine + Oxygen <=> Dihydrobiopterin + L-Tyrosine + H2O (R01795, EC 1.14.16.1). Catalysed by phenylalanine-4-hydroxylase: pah (117938736).
- L-Leucine <=> 4-Methyl-2-oxopentanoate. L-Leucine + 2-Oxoglutarate <=> 4-Methyl-2-oxopentanoate + L-Glutamate (R01090, EC 2.6.1.42). Catalysed by branched-chain amino acid aminotransferase: bcat1, bcat2.

Modules complete in this genome
- Serine biosynthesis, glycerate-3P => serine (M00020)
- Urea cycle (M00029)
- Cysteine biosynthesis, homocysteine + serine => cysteine (M00338)
- Citrate cycle, first carbon oxidation, oxaloacetate => 2-oxoglutarate (M00010)
- Glycolysis, core module involving three-carbon compounds (M00002)
- PRPP biosynthesis, ribose-5P => PRPP (M00005)
- Pentose phosphate pathway, non-oxidative phase, fructose-6P => ribose-5P (M00007)
- Proline biosynthesis, glutamate => proline (M00015)
- Arginine biosynthesis, ornithine => arginine (M00844)
